Microcystis_aeruginosa_PCC_9807_net_KBase_model (jackmeersman/ComputationalBiologyResearch): Pentose phosphate pathway
Organism: Microcystis aeruginosa PCC 9807
11 reactions and 17 genes.
The model file names no subsystems; reactions are grouped by the subsystem or pathway that their identifiers have in BiGG, VMH, KEGG or MetaCyc, so a group may be only a fragment of its pathway.

- deoxyribose-5-phosphate ⇌ Acetaldehyde + Glyceraldehyde3-phosphate in the cytosol_0. 2 deoxy D ribose 5 phosphate acetaldehyde lyase D glyceraldehyde 3 phosphate forming (EC 4.1.2.4), encoded by kb|g.24954.CDS.4245.
- Glyceraldehyde3-phosphate + Sedoheptulose7-phosphate ⇌ D-fructose-6-phosphate + D-Erythrose4-phosphate in the cytosol_0. sedoheptulose 7 phosphate D glyceraldehyde 3 phosphate glyceronetransferase (EC 2.2.1.2), encoded by kb|g.24954.CDS.523.
- Glyceraldehyde3-phosphate + Sedoheptulose7-phosphate ⇌ ribose-5-phosphate + D-Xylulose5-phosphate in the cytosol_0. Sedoheptulose 7 phosphate D glyceraldehyde 3 phosphate glycolaldehyde transferase (EC 2.2.1.1), encoded by ((kb|g.24954.CDS.4645 or kb|g.24954.CDS.3942)) or ((kb|g.24954.CDS.3327)) or ((kb|g.24954.CDS.3408)).
- ribose-5-phosphate ⇌ D-Ribulose5-phosphate in the cytosol_0. D ribose 5 phosphate aldose ketose isomerase (EC 5.3.1.6), encoded by kb|g.24954.CDS.2301 or kb|g.24954.CDS.3425.
- D-Ribulose5-phosphate ⇌ D-Xylulose5-phosphate in the cytosol_0. D-Ribulose-5-phosphate 3-epimerase (EC 5.1.3.1), encoded by ((kb|g.24954.CDS.4495)) or ((kb|g.24954.CDS.363)).
- Phosphate + D-Xylulose5-phosphate → H2O + Glyceraldehyde3-phosphate + Acetylphosphate in the cytosol_0. D Xylulose 5 phosphate D glyceraldehyde 3 phosphate lyase adding phosphate acetyl phosphate forming (EC 4.1.2.22, 4.1.2.9), encoded by kb|g.24954.CDS.3845 or kb|g.24954.CDS.1523.
- ATP + ribose-5-phosphate ⇌ AMP + H+ + PRPP in the cytosol_0. ATP D ribose 5 phosphate diphosphotransferase (EC 2.7.6.1), encoded by kb|g.24954.CDS.3823.
- Ribose 1-phosphate ⇌ ribose-5-phosphate in the cytosol_0. D-Ribose 1,5-phosphomutase (EC 5.4.2.2, 5.4.2.7), encoded by kb|g.24954.CDS.387.
- NADP + beta-D-Glucose 6-phosphate ⇌ NADPH + H+ + 6-phospho-D-glucono-1-5-lactone in the cytosol_0. beta-D-Glucose-6-phosphate:NADP+ 1-oxoreductase (EC 1.1.1.49), encoded by kb|g.24954.CDS.4791.
- H2O + 6-phospho-D-glucono-1-5-lactone → H+ + 6-Phospho-D-gluconate in the cytosol_0. 6-Phospho-D-glucono-1,5-lactone lactonohydrolase (EC 3.1.1.31), encoded by kb|g.24954.CDS.3767.
- NADP + 6-Phospho-D-gluconate → NADPH + CO2 + D-Ribulose5-phosphate in the cytosol_0. 6-Phospho-D-gluconate:NADP+ 2-oxidoreductase (decarboxylating) (EC 1.1.1.351, 1.1.1.44), encoded by kb|g.24954.CDS.96.

Genes: kb|g.24954.CDS.2301, kb|g.24954.CDS.3425, kb|g.24954.CDS.4495, kb|g.24954.CDS.363, kb|g.24954.CDS.3767, kb|g.24954.CDS.523, kb|g.24954.CDS.4245, kb|g.24954.CDS.3823, kb|g.24954.CDS.96, kb|g.24954.CDS.3845, kb|g.24954.CDS.1523, kb|g.24954.CDS.4645, kb|g.24954.CDS.3942, kb|g.24954.CDS.3327, kb|g.24954.CDS.3408, kb|g.24954.CDS.4791, kb|g.24954.CDS.387